manualGapfilling (sysbiolux/ISB705MetabolicNetworkModeling): Glutathione metabolism
Organism: Arabidopsis thaliana
13 reactions and 24 genes.

1. SPDS1 (SPERMIDINE SYNTHASE 1)
   Cadaverine + S-Adenosylmethioninamine → 5'-Methylthioadenosine + Aminopropylcadaverine  (unknownCompartment3)
   Genes: SPDS1 or SPDS2
   Note: GENE_LIST: AT1G23820 AT1G70310
Gene Name: SPDS1 SPDS2
Enzyme Name: SPDS1 (SPERMIDINE SYNTHASE 1) SPDS2 (SPERMIDINE SYNTHASE 2)
EC: 2.5.1.16

2. R1/RNR1 (RIBONUCLEOTIDE REDUCTASE 1); ribonucleoside-diphosphate reductase
   Ribonucleoside diphosphate + Tryparedoxin → 2'-Deoxyribonucleoside diphosphate + H2O_c + Tryparedoxin disulfide  (unknownCompartment3)
   Genes: RNR1 or TSO2
   Note: GENE_LIST: AT2G21790 AT3G27060
Gene Name: R1/RNR1 TSO2
Enzyme Name: R1/RNR1 (RIBONUCLEOTIDE REDUCTASE 1); ribonucleoside-diphosphate reductase TSO2 (TSO MEANING 'UGLY' IN CHINESE); ribonucleoside-diphosphate reductase
EC: 1.17.4.1

3. 5-oxoprolinase -related protein
   5-Oxoproline + ATP_c + 2 H2O_c → ADP_c + L-Glutamate_c + Orthophosphate_c  (unknownCompartment3)
   Genes: OXP1
   Note: GENE_LIST: AT5G37830
Gene Name:
Enzyme Name: 5-oxoprolinase -related protein
EC: 3.5.2.9

4. glutamate-cysteine ligase / gamma-glutamylcysteine synthetase (GSH1)
   ATP_c + L-Cysteine + L-Glutamate_c → ADP_c + Orthophosphate_c + gamma-L-Glutamyl-L-cysteine  (unknownCompartment3)
   Note: GENE_LIST:
Gene Name:
Enzyme Name: glutamate-cysteine ligase / gamma-glutamylcysteine synthetase (GSH1)
EC: 6.3.2.2

5. glutathione synthetase (GSH2)
   ATP_c + Glycine_c + gamma-L-Glutamyl-L-cysteine → ADP_c + Glutathione + Orthophosphate_c  (unknownCompartment3)
   Genes: GSH2
   Note: GENE_LIST: AT5G27380
Gene Name:
Enzyme Name: glutathione synthetase (GSH2)
EC: 6.3.2.3

6. glutathione reductase, putative
   2 Glutathione + NADP+ ⇌ H+_c + NADPH + Oxidized glutathione  (unknownCompartment3)
   Genes: GR
   Note: GENE_LIST: AT3G54660
Gene Name:
Enzyme Name: glutathione reductase, putative
EC: 1.8.1.7

7. gamma-glutamyltranspeptidase family protein
   Glutathione + H2O_c → Cys-Gly + L-Glutamate_c  (unknownCompartment3)
   Genes: GGT1
   Note: GENE_LIST: AT4G39640
Gene Name:
Enzyme Name: gamma-glutamyltranspeptidase family protein
EC: 2.3.2.2

8. peptidase M1 family protein
   Cys-Gly + H2O_c → Glycine_c + L-Cysteine  (unknownCompartment3)
   Genes: LAP1 or AT4G30910 or LAP2
   Note: GENE_LIST: AT2G24200 AT4G30910 AT4G30920
Gene Name:
Enzyme Name: peptidase M1 family protein
EC: 3.4.11.1 3.4.11.23 3.4.13.3

9. gamma-glutamyltranspeptidase family protein
   Glutathione + L-Amino acid → (5-L-Glutamyl)-L-amino acid + Cys-Gly  (unknownCompartment3)
   Genes: GGT1
   Note: GENE_LIST: AT4G39640
Gene Name:
Enzyme Name: gamma-glutamyltranspeptidase family protein
EC: 2.3.2.2

10. glutathione S-transferase, putative
   Glutathione + RX → HX + R-S-Glutathione  (unknownCompartment3)
   Genes: GSTF7 or GSTF5 or GSTF4 or AT1G65820 or GSTF3 or GSTU6 or GSTU4 or GSTU2 or GSTU1 or GSTF9 or GSTF8 or GSTF11 or GSTU27
   Note: GENE_LIST: AT1G02920 AT1G02940 AT1G02950 AT1G65820 AT2G02930 AT2G29440 AT2G29460 AT2G29480 AT2G29490 AT2G30860 AT2G47730 AT3G03190 AT3G43800
Gene Name:
Enzyme Name: glutathione S-transferase zeta 1 (GSTZ1) (GST18) glutathione S-transferase, putative
EC: 2.5.1.18 5.2.1.-

11. gamma-glutamyltranspeptidase family protein
   H2O_c + R-S-Glutathione → L-Glutamate_c + R-S-Alanylglycine  (unknownCompartment3)
   Genes: GGT1
   Note: GENE_LIST: AT4G39640
Gene Name:
Enzyme Name: gamma-glutamyltranspeptidase family protein
EC: 2.3.2.2

12. peptidase M1 family protein
   R-S-Alanylglycine → Glycine_c + R-S-Alanine  (unknownCompartment3)
   Genes: LAP1 or AT4G30910 or LAP2
   Note: GENE_LIST: AT2G24200 AT4G30910 AT4G30920
Gene Name:
Enzyme Name: peptidase M1 family protein
EC: 3.4.11.1 3.4.11.23 3.4.13.3

13. R1/RNR1 (RIBONUCLEOTIDE REDUCTASE 1); ribonucleoside-diphosphate reductase
   Ribonucleoside diphosphate + Trypanothione → 2'-Deoxyribonucleoside diphosphate + H2O_c + Trypanothione disulfide  (unknownCompartment3)
   Genes: RNR1 or TSO2
   Note: GENE_LIST: AT2G21790 AT3G27060
Gene Name: R1/RNR1 TSO2
Enzyme Name: R1/RNR1 (RIBONUCLEOTIDE REDUCTASE 1); ribonucleoside-diphosphate reductase TSO2 (TSO MEANING 'UGLY' IN CHINESE); ribonucleoside-diphosphate reductase
EC: 1.17.4.1

Genes: GR, OXP1, GGT1, GSH2, LAP1, AT4G30910, LAP2, GSTF7, GSTF5, GSTF4, AT1G65820, GSTF3, GSTU6, GSTU4, GSTU2, GSTU1, GSTF9, GSTF8, GSTF11, GSTU27, SPDS1, SPDS2, RNR1, TSO2